Polyprenyl Metabolism in an organism or community that the file does not name
Subsystem of SRR9205756.asm1 (Gibbons-Lab/2021_microbiome_course_data), a genome-scale metabolic model of an organism or community that the file does not name. It holds 8 reactions and 3 genes.
The model file names no subsystems; reactions are grouped by the subsystem or pathway that their identifiers have in BiGG, VMH, KEGG or MetaCyc, so a group may be only a fragment of its pathway.

- 2-C-methyl-D-erythritol 2,4-cyclodiphosphate + 2 Reduced ferredoxin => 2 Oxidized ferredoxin + H2O + Hmbpp c in the cytosol. HMEDS, encoded by k141_74_54.
- 2 H+ + Hmbpp c + NADH => H2O + Isopentenyl diphosphate + NAD+ in the cytosol. HMEDR, no gene assigned.
- Farnesyl diphosphate + 7 Isopentenyl diphosphate => (E,E,E,E,E,E,E,Z,Z) Decaprenyl diphosphate + 7 Diphosphate in the cytosol. DCPDPS, no gene assigned. MetaNetX MNXR97190.
- (E,E,E,E,E,E,E,Z,Z) Decaprenyl diphosphate + Isopentenyl diphosphate + H+ => Diphosphate + Undecaprenyl diphosphate in the cytosol. UDPDPS2, encoded by k141_26_233. MetaNetX MNXR105053.
- Farnesyl diphosphate + 7 Isopentenyl diphosphate => All trans Decaprenyl diphosphate + 7 Diphosphate in the cytosol. Decaprenyl synthase (EC 2.5.1.91), encoded by k141_26_233 or k141_56_10. Rhea 27802, 27803; KEGG R09249; MetaNetX MNXR97778.
- All trans Decaprenyl diphosphate + Isopentenyl diphosphate + H+ => Diphosphate + Undecaprenyl diphosphate in the cytosol. Undecaprenyl-diphosphate synthase, encoded by k141_26_233. MetaNetX MNXR105052.
- Geranylgeranyl diphosphate + 7 Isopentenyl diphosphate + H+ => 7 Diphosphate + Undecaprenyl diphosphate in the cytosol. IPDPUDCT, encoded by k141_26_233.
- 2-C-methyl-D-erythritol 2,4-cyclodiphosphate + H+ => 1-hydroxy-2-methyl-2-(E)-butenyl 4-diphosphate + H2O in the cytosol. 2C-methyl-D-erythritol 2,4 cyclodiphosphate dehydratase, encoded by k141_74_54. MetaNetX MNXR101447.

Genes: k141_26_233, k141_56_10, k141_74_54